guadinomine B biosynthesis in an organism or community that the file does not name
Subsystem of output_orthofinder_from_IAI1 (PaulineGHG/aucomana), a genome-scale metabolic model of an organism or community that the file does not name. It holds 3 reactions and 5 genes.

1. carbamoyl phosphate synthetase small subunit, glutamine amidotransferase
   hydrogencarbonate + ATP → carboxyphosphate + ADP  (cytosol)
   Genes: (EcHS_A0035) or (EcHS_A0036)

2. carbamoyl phosphate synthetase small subunit, glutamine amidotransferase
   carboxyphosphate + ammonium → carbamate + phosphate + 2 H+  (cytosol)
   Genes: (EcHS_A0035) or (EcHS_A0036)

3. putative carbamate kinase
   carbamate + ATP ⇌ carbamoyl phosphate + ADP  (cytosol)
   Genes: (EcHS_A3034) or (EcHS_A0383) or (EcHS_A0036) or (EcHS_A0595) or (EcHS_A0035)